Methionine Metabolism in an organism or community that the file does not name
Subsystem of SRR9205920.asm1 (Gibbons-Lab/2021_microbiome_course_data), a genome-scale metabolic model of an organism or community that the file does not name. It holds 27 reactions and 20 genes.
The model file names no subsystems; reactions are grouped by the subsystem or pathway that their identifiers have in BiGG, VMH, KEGG or MetaCyc, so a group may be only a fragment of its pathway.

1. Acireductone dioxygenase, EC 1.13.11.54
   1,2-Dihydroxy-5-(methylthio)pent-1-en-3-one + O2 → 4-Methylthio-2-oxobutanoate + Formate + H+  (cytosol)

2. Methionine transaminase, EC 2.6.1.5, 2.6.1.57
   4-Methylthio-2-oxobutanoate + L-Glutamate ⇌ 2-Oxoglutarate + H+ + L-Methionine  (cytosol)
   Genes: k141_247_58

3. Methionine adenosyltransferase, EC 2.5.1.6
   ATP + H2O + L-Methionine → S-Adenosyl-L-methionine + Phosphate + Diphosphate  (cytosol)
   Genes: k141_117_6

4. Cytosine 5 methyltransferase, EC 2.1.1.37
   S-Adenosyl-L-methionine + Cytosine ⇌ 5-Methylcytosine + S-Adenosyl-L-homocysteine + H+  (cytosol)
   Genes: k141_171_4

5. S-adenosylhomocysteine nucleosidase, EC 3.2.2.9
   S-Adenosyl-L-homocysteine + H2O → Adenine + S-Ribosyl-L-homocysteine  (cytosol)
   Genes: k141_46_22

6. Adenosylhomocysteinase, EC 3.3.1.1
   S-Adenosyl-L-homocysteine + H2O ⇌ Adenosine + L-Homocysteine  (cytosol)
   Genes: k141_251_92

7. Cystathionine beta synthase, EC 4.2.1.22
   L-Homocysteine + L-Serine → L-Cystathionine + H2O  (cytosol)
   Genes: k141_0_41 or k141_145_48

8. Cystathionine g lyase, EC 4.4.1.1
   L-Cystathionine + H2O → 2-Oxobutanoate + L-Cysteine + Ammonium  (cytosol)
   Genes: k141_12_45 or k141_257_12

9. Metb1 (rev), EC 2.5.1.48
   O Acetyl L homoserine + L-Cysteine ⇌ Acetate + L-Cystathionine + H+  (cytosol)
   Genes: k141_12_45

10. HCYSS2
   Acetate + H+ + L-Homocysteine + Sulfite + Oxidized thioredoxin → O Acetyl L homoserine + Reduced thioredoxin + Thiosulfate  (cytosol)
   Genes: k141_257_12

11. O acetylhomoserine  thiol  lyase, EC 2.5.1.49
   O Acetyl L homoserine + Methanethiol → Acetate + H+ + L-Methionine  (cytosol)
   Genes: k141_257_12 or (k141_0_41 and k141_12_45)

12. Methionine g lyase, EC 4.4.1.11
   H2O + L-Methionine → 2-Oxobutanoate + Methanethiol + Ammonium  (cytosol)
   Genes: k141_12_45 or k141_257_12

13. Methionine oxidation (spontaneous)
   Hydrogen peroxide + L-Methionine → H2O + L-Methionine Sulfoxide  (cytosol)
   Genes: none (spontaneous)

14. L-methionine-S-oxide reductase, EC 1.8.4.13, 1.8.4.14
   L-Methionine Sulfoxide + Reduced thioredoxin → H2O + L-Methionine + Oxidized thioredoxin  (cytosol)
   Genes: k141_231_3 or k141_34_44 or (k141_103_70 and k141_144_35) or (k141_103_70 and k141_34_44) or (k141_144_35 and k141_231_3) or (k141_231_3 and k141_34_44)

15. Methionine oxidation 2 (spontaneous)
   Hydrogen peroxide + L-Methionine → H2O + L-methionine-R-sulfoxide  (cytosol)
   Genes: none (spontaneous)

16. L-methionine-R-sulfoxide reductase, EC 1.8.4.14
   L-methionine-R-sulfoxide + Reduced thioredoxin → H2O + L-Methionine + Oxidized thioredoxin  (cytosol)
   Genes: k141_231_3 or k141_34_44 or (k141_103_70 and k141_144_35) or (k141_103_70 and k141_34_44) or (k141_144_35 and k141_231_3) or (k141_231_3 and k141_34_44)

17. MS_1
   L-Homocysteine + 5 Methyltetrahydropteroyltri L glutamate C25H36N8O12 ⇌ Tetrahydropteroyltri L glutamate C24H34N8O12 + L-Methionine  (cytosol)
   Genes: k141_70_21

18. O acetylhomoserine  thiol  lyase, EC 2.5.1.49
   O Acetyl L homoserine + Hydrogen sulfide → Acetate + H+ + L-Homocysteine  (cytosol)
   Genes: k141_12_45 or k141_257_12

19. Homocysteine S-methyltransferase, EC 2.1.1.10
   S-Adenosyl-L-methionine + L-Homocysteine → S-Adenosyl-L-homocysteine + H+ + L-Methionine  (cytosol)
   Genes: k141_214_14 or k141_31_71

20. Methionine synthase, EC 2.1.1.13
   5-Methyltetrahydrofolate + L-Homocysteine → H+ + L-Methionine + 5,6,7,8-Tetrahydrofolate  (cytosol)
   Genes: k141_144_49 or k141_214_14

21. O succinylhomoserine lyase  H2S, EC 2.5.1.-, 2.5.1.48
   Hydrogen sulfide + O-Succinyl-L-homoserine ⇌ L-Homocysteine + Succinate + H+  (cytosol)
   Genes: k141_12_45 or k141_257_12

22. O-succinylhomoserine lyase (H2S), EC 2.5.1.-, 2.5.1.48
   Hydrogen sulfide + O-Succinyl-L-homoserine ⇌ H+ + L-Homocysteine + Succinate  (cytosol)
   Genes: k141_12_45 or k141_257_12

23. Cystathionine b-lyase, EC 4.4.1.8
   L-Cystathionine + H2O → L-Homocysteine + Ammonium + Pyruvate  (cytosol)
   Genes: k141_12_45 or k141_151_2 or k141_21_30 or k141_257_12

24. O-succinylhomoserine lyase (L-cysteine), EC 2.5.1.48
   L-Cysteine + O-Succinyl-L-homoserine → L-Cystathionine + H+ + Succinate  (cytosol)
   Genes: k141_12_45 or k141_257_12

25. Homoserine O trans acetylase, EC 2.3.1.31
   Acetyl-CoA + L-Homoserine → O Acetyl L homoserine + CoA  (cytosol)
   Genes: k141_127_27 or k141_257_12

26. Homoserine O-succinyltransferase, EC 2.3.1.46
   L-Homoserine + Succinyl-CoA → CoA + O-Succinyl-L-homoserine  (cytosol)
   Genes: k141_127_27

27. O succinylhomoserine lyase  elimination   reversible, EC 2.5.1.48, 4.2.99.9
   H2O + O-Succinyl-L-homoserine → 2-Oxobutanoate + H+ + Ammonium + Succinate  (cytosol)
   Genes: k141_12_45 or k141_257_12